699186.6 (emmamglass/PATHGENN): Xylene degradation
Organism: Enterococcus faecalis R712
3 reactions and 3 genes.
The model file names no subsystems; reactions are grouped by the subsystem or pathway that their identifiers have in BiGG, VMH, KEGG or MetaCyc, so a group may be only a fragment of its pathway.
The model names genes by KEGG entries, such as efq:DR75_1299. These are probably homologs, not this organism's own genes.

- 4-Methylcatechol + O2 → 2-Hydroxy-5-methyl-cis,cis-muconic semialdehyde + H+ in the cytosol. 4-Methylcatechol:oxygen 2,3-oxidoreductase(decyclizing) (EC 1.13.11.2), encoded by efq:DR75_1299 or efi:OG1RF_10387.
- 3-Methylcatechol + O2 → 2-Hydroxy-6-oxo-hept-2,4-dienoate + H+ in the cytosol. 3-Methylcatechol:oxygen 2,3-oxidoreductase(decyclizing) (EC 1.13.11.2), encoded by efq:DR75_1299 or efi:OG1RF_10387.
- 2-Hydroxy-5-methyl-cis,cis-muconate ⇌ 2-Oxo-5-methyl-cis-muconate in the cytosol. 2-Hydroxy-5-Methyl-Cis,Cis-Muconate 2-Oxo-5-Methyl-Cis-Muconate Isomerase (EC 5.3.2.-), encoded by efa:EF2859.

Genes: efq:DR75_1299, efi:OG1RF_10387, efa:EF2859